blankName (saracardoso/Metabolic_Models): Protein assembly
Organism: Homo sapiens
24 reactions and 13 genes.

1. MAR05151
   1827 ATP + 13 glycyl-tRNA(gly) + 1828 H2O + 63 L-alanyl-tRNA(ala) + 27 L-arginyl-tRNA(arg) + 17 L-asparaginyl-tRNA(asn) + 36 L-aspartyl-tRNA(asp) + 35 L-cysteinyl-tRNA(cys) + 20 L-glutaminyl-tRNA(gln) + 62 L-glutamyl-tRNA(glu) + 16 L-histidyl-tRNA(his) + 9 L-isoleucyl-tRNA(ile) + 64 L-leucyl-tRNA(leu) + 60 L-lysyl-tRNA(lys) + 7 L-methionyl-tRNA(met) + 35 L-phenylalanyl-tRNA(phe) + 24 L-prolyl-tRNA(pro) + 28 L-seryl-tRNA(ser) + 29 L-threonyl-tRNA(thr) + 2 L-tryptophanyl-tRNA(trp) + 19 L-tyrosyl-tRNA(tyr) + 43 L-valyl-tRNA(val) -> 1827 ADP + albumin + 2425 H+ + 1827 Pi + 63 tRNA(ala) + 27 tRNA(arg) + 17 tRNA(asn) + 36 tRNA(asp) + 35 tRNA(cys) + 20 tRNA(gln) + 62 tRNA(glu) + 13 tRNA(gly) + 16 tRNA(his) + 9 tRNA(ile) + 64 tRNA(leu) + 60 tRNA(lys) + 7 tRNA(met) + 35 tRNA(phe) + 24 tRNA(pro) + 28 tRNA(ser) + 29 tRNA(thr) + 2 tRNA(trp) + 19 tRNA(tyr) + 43 tRNA(val)  (cytosol)
   Genes: ALB Closed in the default model.

2. MAR05152
   1269 ATP + 16 glycyl-tRNA(gly) + 1270 H2O + 34 L-alanyl-tRNA(ala) + 16 L-arginyl-tRNA(arg) + 19 L-asparaginyl-tRNA(asn) + 25 L-aspartyl-tRNA(asp) + 3 L-cysteinyl-tRNA(cys) + 17 L-glutaminyl-tRNA(gln) + 29 L-glutamyl-tRNA(glu) + 9 L-histidyl-tRNA(his) + 20 L-isoleucyl-tRNA(ile) + 59 L-leucyl-tRNA(leu) + 26 L-lysyl-tRNA(lys) + 14 L-methionyl-tRNA(met) + 25 L-phenylalanyl-tRNA(phe) + 16 L-prolyl-tRNA(pro) + 30 L-seryl-tRNA(ser) + 29 L-threonyl-tRNA(thr) + 3 L-tryptophanyl-tRNA(trp) + 9 L-tyrosyl-tRNA(tyr) + 24 L-valyl-tRNA(val) -> 1269 ADP + antichymotrypsin + 1680 H+ + 1269 Pi + 34 tRNA(ala) + 16 tRNA(arg) + 19 tRNA(asn) + 25 tRNA(asp) + 3 tRNA(cys) + 17 tRNA(gln) + 29 tRNA(glu) + 16 tRNA(gly) + 9 tRNA(his) + 20 tRNA(ile) + 59 tRNA(leu) + 26 tRNA(lys) + 14 tRNA(met) + 25 tRNA(phe) + 16 tRNA(pro) + 30 tRNA(ser) + 29 tRNA(thr) + 3 tRNA(trp) + 9 tRNA(tyr) + 24 tRNA(val)  (cytosol)
   Genes: SERPINA3 Closed in the default model.

3. MAR05153
   1254 ATP + 24 glycyl-tRNA(gly) + 1255 H2O + 26 L-alanyl-tRNA(ala) + 7 L-arginyl-tRNA(arg) + 19 L-asparaginyl-tRNA(asn) + 24 L-aspartyl-tRNA(asp) + 3 L-cysteinyl-tRNA(cys) + 18 L-glutaminyl-tRNA(gln) + 32 L-glutamyl-tRNA(glu) + 13 L-histidyl-tRNA(his) + 20 L-isoleucyl-tRNA(ile) + 51 L-leucyl-tRNA(leu) + 34 L-lysyl-tRNA(lys) + 10 L-methionyl-tRNA(met) + 27 L-phenylalanyl-tRNA(phe) + 19 L-prolyl-tRNA(pro) + 25 L-seryl-tRNA(ser) + 30 L-threonyl-tRNA(thr) + 3 L-tryptophanyl-tRNA(trp) + 6 L-tyrosyl-tRNA(tyr) + 27 L-valyl-tRNA(val) -> 1254 ADP + antitrypsin + 1657 H+ + 1254 Pi + 26 tRNA(ala) + 7 tRNA(arg) + 19 tRNA(asn) + 24 tRNA(asp) + 3 tRNA(cys) + 18 tRNA(gln) + 32 tRNA(glu) + 24 tRNA(gly) + 13 tRNA(his) + 20 tRNA(ile) + 51 tRNA(leu) + 34 tRNA(lys) + 10 tRNA(met) + 27 tRNA(phe) + 19 tRNA(pro) + 25 tRNA(ser) + 30 tRNA(thr) + 3 tRNA(trp) + 6 tRNA(tyr) + 27 tRNA(val)  (cytosol)
   Genes: SERPINA1 Closed in the default model.

4. MAR05154
   13683 ATP + 207 glycyl-tRNA(gly) + 13684 H2O + 275 L-alanyl-tRNA(ala) + 150 L-arginyl-tRNA(arg) + 247 L-asparaginyl-tRNA(asn) + 233 L-aspartyl-tRNA(asp) + 25 L-cysteinyl-tRNA(cys) + 230 L-glutaminyl-tRNA(gln) + 298 L-glutamyl-tRNA(glu) + 115 L-histidyl-tRNA(his) + 285 L-isoleucyl-tRNA(ile) + 533 L-leucyl-tRNA(leu) + 357 L-lysyl-tRNA(lys) + 79 L-methionyl-tRNA(met) + 224 L-phenylalanyl-tRNA(phe) + 171 L-prolyl-tRNA(pro) + 392 L-seryl-tRNA(ser) + 300 L-threonyl-tRNA(thr) + 37 L-tryptophanyl-tRNA(trp) + 151 L-tyrosyl-tRNA(tyr) + 252 L-valyl-tRNA(val) -> 13683 ADP + apoB100 + 18220 H+ + 13683 Pi + 275 tRNA(ala) + 150 tRNA(arg) + 247 tRNA(asn) + 233 tRNA(asp) + 25 tRNA(cys) + 230 tRNA(gln) + 298 tRNA(glu) + 207 tRNA(gly) + 115 tRNA(his) + 285 tRNA(ile) + 533 tRNA(leu) + 357 tRNA(lys) + 79 tRNA(met) + 224 tRNA(phe) + 171 tRNA(pro) + 392 tRNA(ser) + 300 tRNA(thr) + 37 tRNA(trp) + 151 tRNA(tyr) + 252 tRNA(val)  (cytosol)
   Genes: APOB Closed in the default model.

5. MAR05155
   372 ATP + 6 glycyl-tRNA(gly) + 373 H2O + 11 L-alanyl-tRNA(ala) + 9 L-arginyl-tRNA(arg) + L-asparaginyl-tRNA(asn) + 8 L-aspartyl-tRNA(asp) + 2 L-cysteinyl-tRNA(cys) + 7 L-glutaminyl-tRNA(gln) + 5 L-glutamyl-tRNA(glu) + L-histidyl-tRNA(his) + 4 L-isoleucyl-tRNA(ile) + 20 L-leucyl-tRNA(leu) + 4 L-lysyl-tRNA(lys) + 5 L-methionyl-tRNA(met) + 3 L-phenylalanyl-tRNA(phe) + 9 L-prolyl-tRNA(pro) + 8 L-seryl-tRNA(ser) + 6 L-threonyl-tRNA(thr) + 4 L-tyrosyl-tRNA(tyr) + 11 L-valyl-tRNA(val) -> 372 ADP + apo-[ACP] + 496 H+ + 372 Pi + 11 tRNA(ala) + 9 tRNA(arg) + tRNA(asn) + 8 tRNA(asp) + 2 tRNA(cys) + 7 tRNA(gln) + 5 tRNA(glu) + 6 tRNA(gly) + tRNA(his) + 4 tRNA(ile) + 20 tRNA(leu) + 4 tRNA(lys) + 5 tRNA(met) + 3 tRNA(phe) + 9 tRNA(pro) + 8 tRNA(ser) + 6 tRNA(thr) + 4 tRNA(tyr) + 11 tRNA(val)  (cytosol) Closed in the default model.

6. MAR05156
   261 ATP + 3 glycyl-tRNA(gly) + 262 H2O + 3 L-alanyl-tRNA(ala) + L-arginyl-tRNA(arg) + L-asparaginyl-tRNA(asn) + 13 L-aspartyl-tRNA(asp) + L-cysteinyl-tRNA(cys) + 3 L-glutaminyl-tRNA(gln) + 9 L-glutamyl-tRNA(glu) + L-histidyl-tRNA(his) + 8 L-isoleucyl-tRNA(ile) + 10 L-leucyl-tRNA(leu) + 7 L-lysyl-tRNA(lys) + 5 L-methionyl-tRNA(met) + 3 L-phenylalanyl-tRNA(phe) + 5 L-prolyl-tRNA(pro) + 3 L-seryl-tRNA(ser) + L-threonyl-tRNA(thr) + 4 L-tyrosyl-tRNA(tyr) + 6 L-valyl-tRNA(val) -> 261 ADP + 334 H+ + mitoApo-[ACP] + 261 Pi + 3 tRNA(ala) + tRNA(arg) + tRNA(asn) + 13 tRNA(asp) + tRNA(cys) + 3 tRNA(gln) + 9 tRNA(glu) + 3 tRNA(gly) + tRNA(his) + 8 tRNA(ile) + 10 tRNA(leu) + 7 tRNA(lys) + 5 tRNA(met) + 3 tRNA(phe) + 5 tRNA(pro) + 3 tRNA(ser) + tRNA(thr) + 4 tRNA(tyr) + 6 tRNA(val)  (cytosol) Closed in the default model.

7. MAR05157
   249 ATP + 3 glycyl-tRNA(gly) + 250 H2O + 5 L-alanyl-tRNA(ala) + 4 L-arginyl-tRNA(arg) + L-asparaginyl-tRNA(asn) + 4 L-aspartyl-tRNA(asp) + 3 L-glutaminyl-tRNA(gln) + 8 L-glutamyl-tRNA(glu) + 4 L-isoleucyl-tRNA(ile) + 12 L-leucyl-tRNA(leu) + 9 L-lysyl-tRNA(lys) + 2 L-methionyl-tRNA(met) + 4 L-phenylalanyl-tRNA(phe) + 4 L-prolyl-tRNA(pro) + 9 L-seryl-tRNA(ser) + 3 L-threonyl-tRNA(thr) + L-tryptophanyl-tRNA(trp) + 7 L-valyl-tRNA(val) -> 249 ADP + apoC1 + 333 H+ + 249 Pi + 5 tRNA(ala) + 4 tRNA(arg) + tRNA(asn) + 4 tRNA(asp) + 3 tRNA(gln) + 8 tRNA(glu) + 3 tRNA(gly) + 4 tRNA(ile) + 12 tRNA(leu) + 9 tRNA(lys) + 2 tRNA(met) + 4 tRNA(phe) + 4 tRNA(pro) + 9 tRNA(ser) + 3 tRNA(thr) + tRNA(trp) + 7 tRNA(val)  (cytosol)
   Genes: APOC1

8. MAR05158
   303 ATP + 5 glycyl-tRNA(gly) + 304 H2O + 7 L-alanyl-tRNA(ala) + 2 L-arginyl-tRNA(arg) + L-asparaginyl-tRNA(asn) + 4 L-aspartyl-tRNA(asp) + 8 L-glutaminyl-tRNA(gln) + 8 L-glutamyl-tRNA(glu) + L-isoleucyl-tRNA(ile) + 15 L-leucyl-tRNA(leu) + 6 L-lysyl-tRNA(lys) + 3 L-methionyl-tRNA(met) + 4 L-phenylalanyl-tRNA(phe) + 5 L-prolyl-tRNA(pro) + 9 L-seryl-tRNA(ser) + 10 L-threonyl-tRNA(thr) + L-tryptophanyl-tRNA(trp) + 5 L-tyrosyl-tRNA(tyr) + 7 L-valyl-tRNA(val) -> 303 ADP + apoC2 + 400 H+ + 303 Pi + 7 tRNA(ala) + 2 tRNA(arg) + tRNA(asn) + 4 tRNA(asp) + 8 tRNA(gln) + 8 tRNA(glu) + 5 tRNA(gly) + tRNA(ile) + 15 tRNA(leu) + 6 tRNA(lys) + 3 tRNA(met) + 4 tRNA(phe) + 5 tRNA(pro) + 9 tRNA(ser) + 10 tRNA(thr) + tRNA(trp) + 5 tRNA(tyr) + 7 tRNA(val)  (cytosol)
   Genes: APOC2 Closed in the default model.

9. MAR05159
   297 ATP + 3 glycyl-tRNA(gly) + 298 H2O + 15 L-alanyl-tRNA(ala) + 4 L-arginyl-tRNA(arg) + 7 L-aspartyl-tRNA(asp) + 6 L-glutaminyl-tRNA(gln) + 5 L-glutamyl-tRNA(glu) + L-histidyl-tRNA(his) + 11 L-leucyl-tRNA(leu) + 6 L-lysyl-tRNA(lys) + 3 L-methionyl-tRNA(met) + 4 L-phenylalanyl-tRNA(phe) + 3 L-prolyl-tRNA(pro) + 12 L-seryl-tRNA(ser) + 5 L-threonyl-tRNA(thr) + 3 L-tryptophanyl-tRNA(trp) + 2 L-tyrosyl-tRNA(tyr) + 9 L-valyl-tRNA(val) -> 297 ADP + apoC3 + 394 H+ + 297 Pi + 15 tRNA(ala) + 4 tRNA(arg) + 7 tRNA(asp) + 6 tRNA(gln) + 5 tRNA(glu) + 3 tRNA(gly) + tRNA(his) + 11 tRNA(leu) + 6 tRNA(lys) + 3 tRNA(met) + 4 tRNA(phe) + 3 tRNA(pro) + 12 tRNA(ser) + 5 tRNA(thr) + 3 tRNA(trp) + 2 tRNA(tyr) + 9 tRNA(val)  (cytosol)
   Genes: APOC3 Closed in the default model.

10. MAR05160
   8022 ATP + 262 glycyl-tRNA(gly) + 8023 H2O + 134 L-alanyl-tRNA(ala) + 134 L-arginyl-tRNA(arg) + 138 L-asparaginyl-tRNA(asn) + 176 L-aspartyl-tRNA(asp) + 48 L-cysteinyl-tRNA(cys) + 110 L-glutaminyl-tRNA(gln) + 186 L-glutamyl-tRNA(glu) + 62 L-histidyl-tRNA(his) + 104 L-isoleucyl-tRNA(ile) + 166 L-leucyl-tRNA(leu) + 154 L-lysyl-tRNA(lys) + 48 L-methionyl-tRNA(met) + 98 L-phenylalanyl-tRNA(phe) + 114 L-prolyl-tRNA(pro) + 278 L-seryl-tRNA(ser) + 182 L-threonyl-tRNA(thr) + 60 L-tryptophanyl-tRNA(trp) + 98 L-tyrosyl-tRNA(tyr) + 122 L-valyl-tRNA(val) -> 8022 ADP + fibrinogen + 10622 H+ + 8022 Pi + 134 tRNA(ala) + 134 tRNA(arg) + 138 tRNA(asn) + 176 tRNA(asp) + 48 tRNA(cys) + 110 tRNA(gln) + 186 tRNA(glu) + 262 tRNA(gly) + 62 tRNA(his) + 104 tRNA(ile) + 166 tRNA(leu) + 154 tRNA(lys) + 48 tRNA(met) + 98 tRNA(phe) + 114 tRNA(pro) + 278 tRNA(ser) + 182 tRNA(thr) + 60 tRNA(trp) + 98 tRNA(tyr) + 122 tRNA(val)  (cytosol)
   Genes: FGA Closed in the default model.

11. MAR05161
   1218 ATP + 31 glycyl-tRNA(gly) + 1219 H2O + 30 L-alanyl-tRNA(ala) + 9 L-arginyl-tRNA(arg) + 21 L-asparaginyl-tRNA(asn) + 25 L-aspartyl-tRNA(asp) + 12 L-cysteinyl-tRNA(cys) + 17 L-glutaminyl-tRNA(gln) + 25 L-glutamyl-tRNA(glu) + 13 L-histidyl-tRNA(his) + 18 L-isoleucyl-tRNA(ile) + 31 L-leucyl-tRNA(leu) + 35 L-lysyl-tRNA(lys) + 5 L-methionyl-tRNA(met) + 8 L-phenylalanyl-tRNA(phe) + 21 L-prolyl-tRNA(pro) + 18 L-seryl-tRNA(ser) + 22 L-threonyl-tRNA(thr) + 8 L-tryptophanyl-tRNA(trp) + 21 L-tyrosyl-tRNA(tyr) + 36 L-valyl-tRNA(val) -> 1218 ADP + 1618 H+ + haptoglobin + 1218 Pi + 30 tRNA(ala) + 9 tRNA(arg) + 21 tRNA(asn) + 25 tRNA(asp) + 12 tRNA(cys) + 17 tRNA(gln) + 25 tRNA(glu) + 31 tRNA(gly) + 13 tRNA(his) + 18 tRNA(ile) + 31 tRNA(leu) + 35 tRNA(lys) + 5 tRNA(met) + 8 tRNA(phe) + 21 tRNA(pro) + 18 tRNA(ser) + 22 tRNA(thr) + 8 tRNA(trp) + 21 tRNA(tyr) + 36 tRNA(val)  (cytosol) Closed in the default model.

12. MAR05162
   2430 ATP + 62 glycyl-tRNA(gly) + 2431 H2O + 37 L-alanyl-tRNA(ala) + 42 L-arginyl-tRNA(arg) + 40 L-asparaginyl-tRNA(asn) + 36 L-aspartyl-tRNA(asp) + 48 L-cysteinyl-tRNA(cys) + 31 L-glutaminyl-tRNA(gln) + 56 L-glutamyl-tRNA(glu) + 24 L-histidyl-tRNA(his) + 22 L-isoleucyl-tRNA(ile) + 48 L-leucyl-tRNA(leu) + 49 L-lysyl-tRNA(lys) + 11 L-methionyl-tRNA(met) + 21 L-phenylalanyl-tRNA(phe) + 69 L-prolyl-tRNA(pro) + 56 L-seryl-tRNA(ser) + 61 L-threonyl-tRNA(thr) + 19 L-tryptophanyl-tRNA(trp) + 30 L-tyrosyl-tRNA(tyr) + 48 L-valyl-tRNA(val) -> 2430 ADP + 3239 H+ + 2430 Pi + plasminogen + 37 tRNA(ala) + 42 tRNA(arg) + 40 tRNA(asn) + 36 tRNA(asp) + 48 tRNA(cys) + 31 tRNA(gln) + 56 tRNA(glu) + 62 tRNA(gly) + 24 tRNA(his) + 22 tRNA(ile) + 48 tRNA(leu) + 49 tRNA(lys) + 11 tRNA(met) + 21 tRNA(phe) + 69 tRNA(pro) + 56 tRNA(ser) + 61 tRNA(thr) + 19 tRNA(trp) + 30 tRNA(tyr) + 48 tRNA(val)  (cytosol)
   Genes: PLG Closed in the default model.

13. MAR05163
   1866 ATP + 49 glycyl-tRNA(gly) + 1867 H2O + 42 L-alanyl-tRNA(ala) + 44 L-arginyl-tRNA(arg) + 25 L-asparaginyl-tRNA(asn) + 35 L-aspartyl-tRNA(asp) + 26 L-cysteinyl-tRNA(cys) + 26 L-glutaminyl-tRNA(gln) + 51 L-glutamyl-tRNA(glu) + 13 L-histidyl-tRNA(his) + 22 L-isoleucyl-tRNA(ile) + 51 L-leucyl-tRNA(leu) + 29 L-lysyl-tRNA(lys) + 9 L-methionyl-tRNA(met) + 21 L-phenylalanyl-tRNA(phe) + 33 L-prolyl-tRNA(pro) + 38 L-seryl-tRNA(ser) + 36 L-threonyl-tRNA(thr) + 14 L-tryptophanyl-tRNA(trp) + 21 L-tyrosyl-tRNA(tyr) + 37 L-valyl-tRNA(val) -> 1866 ADP + 2475 H+ + 1866 Pi + prothrombin + 42 tRNA(ala) + 44 tRNA(arg) + 25 tRNA(asn) + 35 tRNA(asp) + 26 tRNA(cys) + 26 tRNA(gln) + 51 tRNA(glu) + 49 tRNA(gly) + 13 tRNA(his) + 22 tRNA(ile) + 51 tRNA(leu) + 29 tRNA(lys) + 9 tRNA(met) + 21 tRNA(phe) + 33 tRNA(pro) + 38 tRNA(ser) + 36 tRNA(thr) + 14 tRNA(trp) + 21 tRNA(tyr) + 37 tRNA(val)  (cytosol)
   Genes: F2 Closed in the default model.

14. MAR05164
   2094 ATP + 52 glycyl-tRNA(gly) + 2095 H2O + 61 L-alanyl-tRNA(ala) + 27 L-arginyl-tRNA(arg) + 34 L-asparaginyl-tRNA(asn) + 45 L-aspartyl-tRNA(asp) + 40 L-cysteinyl-tRNA(cys) + 17 L-glutaminyl-tRNA(gln) + 42 L-glutamyl-tRNA(glu) + 19 L-histidyl-tRNA(his) + 15 L-isoleucyl-tRNA(ile) + 65 L-leucyl-tRNA(leu) + 58 L-lysyl-tRNA(lys) + 10 L-methionyl-tRNA(met) + 28 L-phenylalanyl-tRNA(phe) + 32 L-prolyl-tRNA(pro) + 41 L-seryl-tRNA(ser) + 30 L-threonyl-tRNA(thr) + 8 L-tryptophanyl-tRNA(trp) + 26 L-tyrosyl-tRNA(tyr) + 48 L-valyl-tRNA(val) -> MAM00186c + 2094 ADP + 2790 H+ + 2094 Pi + 61 tRNA(ala) + 27 tRNA(arg) + 34 tRNA(asn) + 45 tRNA(asp) + 40 tRNA(cys) + 17 tRNA(gln) + 42 tRNA(glu) + 52 tRNA(gly) + 19 tRNA(his) + 15 tRNA(ile) + 65 tRNA(leu) + 58 tRNA(lys) + 10 tRNA(met) + 28 tRNA(phe) + 32 tRNA(pro) + 41 tRNA(ser) + 30 tRNA(thr) + 8 tRNA(trp) + 26 tRNA(tyr) + 48 tRNA(val)  (cytosol)
   Genes: TFRC

15. MAR05165
   951 ATP + 18 glycyl-tRNA(gly) + 952 H2O + 39 L-alanyl-tRNA(ala) + 34 L-arginyl-tRNA(arg) + L-asparaginyl-tRNA(asn) + 11 L-aspartyl-tRNA(asp) + 2 L-cysteinyl-tRNA(cys) + 32 L-glutaminyl-tRNA(gln) + 40 L-glutamyl-tRNA(glu) + 2 L-histidyl-tRNA(his) + 2 L-isoleucyl-tRNA(ile) + 41 L-leucyl-tRNA(leu) + 13 L-lysyl-tRNA(lys) + 8 L-methionyl-tRNA(met) + 4 L-phenylalanyl-tRNA(phe) + 8 L-prolyl-tRNA(pro) + 14 L-seryl-tRNA(ser) + 12 L-threonyl-tRNA(thr) + 8 L-tryptophanyl-tRNA(trp) + 4 L-tyrosyl-tRNA(tyr) + 24 L-valyl-tRNA(val) -> 951 ADP + apoE + 1264 H+ + 951 Pi + 39 tRNA(ala) + 34 tRNA(arg) + tRNA(asn) + 11 tRNA(asp) + 2 tRNA(cys) + 32 tRNA(gln) + 40 tRNA(glu) + 18 tRNA(gly) + 2 tRNA(his) + 2 tRNA(ile) + 41 tRNA(leu) + 13 tRNA(lys) + 8 tRNA(met) + 4 tRNA(phe) + 8 tRNA(pro) + 14 tRNA(ser) + 12 tRNA(thr) + 8 tRNA(trp) + 4 tRNA(tyr) + 24 tRNA(val)  (cytosol)
   Genes: APOE Closed in the default model.

16. MAR05166, EC 3.4.24.19
   801 ATP + 11 glycyl-tRNA(gly) + 802 H2O + 23 L-alanyl-tRNA(ala) + 17 L-arginyl-tRNA(arg) + 5 L-asparaginyl-tRNA(asn) + 16 L-aspartyl-tRNA(asp) + 19 L-glutaminyl-tRNA(gln) + 30 L-glutamyl-tRNA(glu) + 6 L-histidyl-tRNA(his) + 41 L-leucyl-tRNA(leu) + 22 L-lysyl-tRNA(lys) + 4 L-methionyl-tRNA(met) + 8 L-phenylalanyl-tRNA(phe) + 10 L-prolyl-tRNA(pro) + 16 L-seryl-tRNA(ser) + 12 L-threonyl-tRNA(thr) + 5 L-tryptophanyl-tRNA(trp) + 7 L-tyrosyl-tRNA(tyr) + 15 L-valyl-tRNA(val) -> 801 ADP + apoA1 + 1061 H+ + 801 Pi + 23 tRNA(ala) + 17 tRNA(arg) + 5 tRNA(asn) + 16 tRNA(asp) + 19 tRNA(gln) + 30 tRNA(glu) + 11 tRNA(gly) + 6 tRNA(his) + 41 tRNA(leu) + 22 tRNA(lys) + 4 tRNA(met) + 8 tRNA(phe) + 10 tRNA(pro) + 16 tRNA(ser) + 12 tRNA(thr) + 5 tRNA(trp) + 7 tRNA(tyr) + 15 tRNA(val)  (cytosol)
   Genes: BMP1

17. MAR05167
   315 ATP + 5 glycyl-tRNA(gly) + 316 H2O + 8 L-alanyl-tRNA(ala) + 3 L-asparaginyl-tRNA(asn) + 7 L-aspartyl-tRNA(asp) + 5 L-cysteinyl-tRNA(cys) + 5 L-glutaminyl-tRNA(gln) + 10 L-glutamyl-tRNA(glu) + L-histidyl-tRNA(his) + 4 L-isoleucyl-tRNA(ile) + 6 L-leucyl-tRNA(leu) + 12 L-lysyl-tRNA(lys) + 3 L-methionyl-tRNA(met) + 9 L-phenylalanyl-tRNA(phe) + 3 L-prolyl-tRNA(pro) + 7 L-seryl-tRNA(ser) + 4 L-threonyl-tRNA(thr) + L-tryptophanyl-tRNA(trp) + L-tyrosyl-tRNA(tyr) + 11 L-valyl-tRNA(val) -> 315 ADP + 415 H+ + 315 Pi + thioredoxin + 8 tRNA(ala) + 3 tRNA(asn) + 7 tRNA(asp) + 5 tRNA(cys) + 5 tRNA(gln) + 10 tRNA(glu) + 5 tRNA(gly) + tRNA(his) + 4 tRNA(ile) + 6 tRNA(leu) + 12 tRNA(lys) + 3 tRNA(met) + 9 tRNA(phe) + 3 tRNA(pro) + 7 tRNA(ser) + 4 tRNA(thr) + tRNA(trp) + tRNA(tyr) + 11 tRNA(val)  (cytosol)
   Evidence: PMID 14702039, 15164053, 16097034, 1874447, 1998498, 2176490, 2785919, 3170595 Closed in the default model.

18. MAR05168
   498 ATP + 10 glycyl-tRNA(gly) + 499 H2O + 11 L-alanyl-tRNA(ala) + 9 L-arginyl-tRNA(arg) + 4 L-asparaginyl-tRNA(asn) + 12 L-aspartyl-tRNA(asp) + 3 L-cysteinyl-tRNA(cys) + 10 L-glutaminyl-tRNA(gln) + 6 L-glutamyl-tRNA(glu) + 3 L-histidyl-tRNA(his) + 9 L-isoleucyl-tRNA(ile) + 15 L-leucyl-tRNA(leu) + 11 L-lysyl-tRNA(lys) + 4 L-methionyl-tRNA(met) + 6 L-phenylalanyl-tRNA(phe) + 12 L-prolyl-tRNA(pro) + 8 L-seryl-tRNA(ser) + 12 L-threonyl-tRNA(thr) + 2 L-tryptophanyl-tRNA(trp) + 2 L-tyrosyl-tRNA(tyr) + 17 L-valyl-tRNA(val) -> 498 ADP + 666 H+ + mitothioredoxin + 498 Pi + 11 tRNA(ala) + 9 tRNA(arg) + 4 tRNA(asn) + 12 tRNA(asp) + 3 tRNA(cys) + 10 tRNA(gln) + 6 tRNA(glu) + 10 tRNA(gly) + 3 tRNA(his) + 9 tRNA(ile) + 15 tRNA(leu) + 11 tRNA(lys) + 4 tRNA(met) + 6 tRNA(phe) + 12 tRNA(pro) + 8 tRNA(ser) + 12 tRNA(thr) + 2 tRNA(trp) + 2 tRNA(tyr) + 17 tRNA(val)  (cytosol)
   Evidence: PMID 10591208, 12032145, 12080052, 15461802, 15489334, 16195549 Closed in the default model.

19. MAR05169
   855 ATP + 21 glycyl-tRNA(gly) + 856 H2O + 21 L-alanyl-tRNA(ala) + 20 L-arginyl-tRNA(arg) + 11 L-asparaginyl-tRNA(asn) + 10 L-aspartyl-tRNA(asp) + 5 L-cysteinyl-tRNA(cys) + 17 L-glutaminyl-tRNA(gln) + 22 L-glutamyl-tRNA(glu) + 6 L-histidyl-tRNA(his) + 10 L-isoleucyl-tRNA(ile) + 31 L-leucyl-tRNA(leu) + 19 L-lysyl-tRNA(lys) + 12 L-methionyl-tRNA(met) + 6 L-phenylalanyl-tRNA(phe) + 12 L-prolyl-tRNA(pro) + 20 L-seryl-tRNA(ser) + 12 L-threonyl-tRNA(thr) + 5 L-tryptophanyl-tRNA(trp) + 4 L-tyrosyl-tRNA(tyr) + 21 L-valyl-tRNA(val) -> 855 ADP + 1147 H+ + 855 Pi + STAR + 21 tRNA(ala) + 20 tRNA(arg) + 11 tRNA(asn) + 10 tRNA(asp) + 5 tRNA(cys) + 17 tRNA(gln) + 22 tRNA(glu) + 21 tRNA(gly) + 6 tRNA(his) + 10 tRNA(ile) + 31 tRNA(leu) + 19 tRNA(lys) + 12 tRNA(met) + 6 tRNA(phe) + 12 tRNA(pro) + 20 tRNA(ser) + 12 tRNA(thr) + 5 tRNA(trp) + 4 tRNA(tyr) + 21 tRNA(val)  (cytosol) Closed in the default model.

20. MAR05170
   579 ATP + 13 glycyl-tRNA(gly) + 580 H2O + 10 L-alanyl-tRNA(ala) + 4 L-arginyl-tRNA(arg) + 3 L-asparaginyl-tRNA(asn) + 9 L-aspartyl-tRNA(asp) + 8 L-cysteinyl-tRNA(cys) + 4 L-glutaminyl-tRNA(gln) + 11 L-glutamyl-tRNA(glu) + 3 L-histidyl-tRNA(his) + 12 L-isoleucyl-tRNA(ile) + 28 L-leucyl-tRNA(leu) + 11 L-lysyl-tRNA(lys) + 4 L-methionyl-tRNA(met) + 5 L-phenylalanyl-tRNA(phe) + 19 L-prolyl-tRNA(pro) + 20 L-seryl-tRNA(ser) + 10 L-threonyl-tRNA(thr) + 3 L-tryptophanyl-tRNA(trp) + 4 L-tyrosyl-tRNA(tyr) + 12 L-valyl-tRNA(val) -> 579 ADP + GM2A + 767 H+ + 579 Pi + 10 tRNA(ala) + 4 tRNA(arg) + 3 tRNA(asn) + 9 tRNA(asp) + 8 tRNA(cys) + 4 tRNA(gln) + 11 tRNA(glu) + 13 tRNA(gly) + 3 tRNA(his) + 12 tRNA(ile) + 28 tRNA(leu) + 11 tRNA(lys) + 4 tRNA(met) + 5 tRNA(phe) + 19 tRNA(pro) + 20 tRNA(ser) + 10 tRNA(thr) + 3 tRNA(trp) + 4 tRNA(tyr) + 12 tRNA(val)  (cytosol) Closed in the default model.

21. MAR05171
   975 ATP + 28 glycyl-tRNA(gly) + 976 H2O + 38 L-alanyl-tRNA(ala) + 23 L-arginyl-tRNA(arg) + 5 L-asparaginyl-tRNA(asn) + 14 L-aspartyl-tRNA(asp) + 6 L-cysteinyl-tRNA(cys) + 7 L-glutaminyl-tRNA(gln) + 15 L-glutamyl-tRNA(glu) + 10 L-histidyl-tRNA(his) + 6 L-isoleucyl-tRNA(ile) + 37 L-leucyl-tRNA(leu) + 14 L-lysyl-tRNA(lys) + 14 L-methionyl-tRNA(met) + 10 L-phenylalanyl-tRNA(phe) + 26 L-prolyl-tRNA(pro) + 25 L-seryl-tRNA(ser) + 10 L-threonyl-tRNA(thr) + 3 L-tryptophanyl-tRNA(trp) + 14 L-tyrosyl-tRNA(tyr) + 20 L-valyl-tRNA(val) -> 975 ADP + apocytochrome-C + 1308 H+ + 975 Pi + 38 tRNA(ala) + 23 tRNA(arg) + 5 tRNA(asn) + 14 tRNA(asp) + 6 tRNA(cys) + 7 tRNA(gln) + 15 tRNA(glu) + 28 tRNA(gly) + 10 tRNA(his) + 6 tRNA(ile) + 37 tRNA(leu) + 14 tRNA(lys) + 14 tRNA(met) + 10 tRNA(phe) + 26 tRNA(pro) + 25 tRNA(ser) + 10 tRNA(thr) + 3 tRNA(trp) + 14 tRNA(tyr) + 20 tRNA(val)  (cytosol) Closed in the default model.

22. MAR05172
   1050 ATP + 18 glycyl-tRNA(gly) + 1051 H2O + 22 L-alanyl-tRNA(ala) + 12 L-arginyl-tRNA(arg) + 12 L-asparaginyl-tRNA(asn) + 26 L-aspartyl-tRNA(asp) + 6 L-cysteinyl-tRNA(cys) + 14 L-glutaminyl-tRNA(gln) + 15 L-glutamyl-tRNA(glu) + 9 L-histidyl-tRNA(his) + 12 L-isoleucyl-tRNA(ile) + 39 L-leucyl-tRNA(leu) + 18 L-lysyl-tRNA(lys) + 8 L-methionyl-tRNA(met) + 20 L-phenylalanyl-tRNA(phe) + 15 L-prolyl-tRNA(pro) + 31 L-seryl-tRNA(ser) + 25 L-threonyl-tRNA(thr) + 7 L-tryptophanyl-tRNA(trp) + 13 L-tyrosyl-tRNA(tyr) + 28 L-valyl-tRNA(val) -> 1050 ADP + glycogenin + 1389 H+ + 1050 Pi + 22 tRNA(ala) + 12 tRNA(arg) + 12 tRNA(asn) + 26 tRNA(asp) + 6 tRNA(cys) + 14 tRNA(gln) + 15 tRNA(glu) + 18 tRNA(gly) + 9 tRNA(his) + 12 tRNA(ile) + 39 tRNA(leu) + 18 tRNA(lys) + 8 tRNA(met) + 20 tRNA(phe) + 15 tRNA(pro) + 31 tRNA(ser) + 25 tRNA(thr) + 7 tRNA(trp) + 13 tRNA(tyr) + 28 tRNA(val)  (cytosol)
   Evidence: PMID 10395894, 10721716, 15489334, 8602861, 8661012 Closed in the default model.

23. MAR05174
   1425 ATP + 32 glycyl-tRNA(gly) + 1426 H2O + 34 L-alanyl-tRNA(ala) + 22 L-arginyl-tRNA(arg) + 20 L-asparaginyl-tRNA(asn) + 22 L-aspartyl-tRNA(asp) + 10 L-cysteinyl-tRNA(cys) + 13 L-glutaminyl-tRNA(gln) + 31 L-glutamyl-tRNA(glu) + 16 L-histidyl-tRNA(his) + 25 L-isoleucyl-tRNA(ile) + 38 L-leucyl-tRNA(leu) + 35 L-lysyl-tRNA(lys) + 7 L-methionyl-tRNA(met) + 21 L-phenylalanyl-tRNA(phe) + 20 L-prolyl-tRNA(pro) + 43 L-seryl-tRNA(ser) + 25 L-threonyl-tRNA(thr) + 9 L-tryptophanyl-tRNA(trp) + 17 L-tyrosyl-tRNA(tyr) + 35 L-valyl-tRNA(val) -> 1425 ADP + 1904 H+ + LPL + 1425 Pi + 34 tRNA(ala) + 22 tRNA(arg) + 20 tRNA(asn) + 22 tRNA(asp) + 10 tRNA(cys) + 13 tRNA(gln) + 31 tRNA(glu) + 32 tRNA(gly) + 16 tRNA(his) + 25 tRNA(ile) + 38 tRNA(leu) + 35 tRNA(lys) + 7 tRNA(met) + 21 tRNA(phe) + 20 tRNA(pro) + 43 tRNA(ser) + 25 tRNA(thr) + 9 tRNA(trp) + 17 tRNA(tyr) + 35 tRNA(val)  (cytosol) Closed in the default model.

24. PROTEIN_BS
   0.6 alanine + 0.377 arginine + 0.2881 asparagine + 0.359 aspartate + 0.145 cysteine + 0.386 glutamate + 0.322 glutamine + 0.538 glycine + 0.143 histidine + 0.324 isoleucine + 0.564 leucine + 0.57 lysine + 0.138 methionine + 0.219 phenylalanine + 0.313 proline + 0.43 serine + 0.386 threonine + 0.044 tryptophan + 0.182 tyrosine + 0.416 valine -> [protein]  (cytosol)